One subsystem of model_PKT_iprop (anicetdji/metabolic-modelling), a genome-scale metabolic model of Escherichia coli str. K-12 substr. MG1655: 8 reactions and 10 genes.
The model file names no subsystems; reactions are grouped by the subsystem or pathway that their identifiers have in BiGG, VMH, KEGG or MetaCyc, so a group may be only a fragment of its pathway.

1. Isocitrate lyase, EC 4.1.3.1
   Isocitrate => Glyoxylate + Succinate  (cytoplasm)
   Genes: aceA [b4015]

2. malate synthase, EC 2.3.3.9
   Acetyl-CoA + Glyoxylate + H2O => CoA + H+ + L-Malate  (cytoplasm)
   Genes: aceB [b4014] or glcB [b2976]

3. malic enzyme (NAD), EC 1.1.1.38, 1.1.1.39
   L-Malate + NAD+ => CO2 + NADH + Pyruvate  (cytoplasm)
   Genes: maeA [b1479]

4. malic enzyme (NADP), EC 1.1.1.40
   L-Malate + NADP+ => CO2 + NADPH + Pyruvate  (cytoplasm)
   Genes: maeB [b2463]

5. inorganic diphosphatase, EC 3.6.1.1
   H2O + Diphosphate => H+ + 2 Phosphate  (cytoplasm)
   Genes: umpG [b2744] or ppa [b4226] or ppx [b2502]

6. inorganic triphosphatase, EC 3.6.1.25
   H2O + Inorganic triphosphate => H+ + Phosphate + Diphosphate  (cytoplasm)
   Genes: ppx [b2502] or umpG [b2744]

7. phosphoenolpyruvate carboxylase, EC 4.1.1.31
   CO2 + H2O + Phosphoenolpyruvate => H+ + Oxaloacetate + Phosphate  (cytoplasm)
   Genes: ppc [b3956]

8. phosphoenolpyruvate carboxykinase, EC 4.1.1.49
   ATP + Oxaloacetate => ADP + CO2 + Phosphoenolpyruvate  (cytoplasm)
   Genes: pck [b3403]

Genes: aceA, aceB, glcB, maeA, maeB, umpG, ppa, ppx, ppc, pck

Subsystem: Anaplerotic Reactions